Fructose and mannose metabolism in Melioribacter roseus P3M-2
Subsystem of KBase model GCF_000279145.1, a genome-scale metabolic model of Melioribacter roseus P3M-2. It holds 7 reactions and 8 genes.
The model file names no subsystems; reactions are grouped by the subsystem or pathway that their identifiers have in BiGG, VMH, KEGG or MetaCyc, so a group may be only a fragment of its pathway.

reaction | equation | compartment | EC | gene rule | PMID
rxn01492_c0: ATP:D-fructose-1-phosphate 6-phosphotransferase | ATP + D-fructose-1-phosphate <-> ADP + H+ + D-fructose-1,6-bisphosphate | cytosol | 2.7.1.56 | MROS_RS02755 | -
rxn01870_c0: D-Fructose 1-phosphate D-glyceraldehyde-3-phosphate-lyase | D-fructose-1-phosphate <-> Glycerone-phosphate + D-Glyceraldehyde | cytosol | 4.1.2.13 | MROS_RS03510 | -
rxn02263_c0: L-fucose aldose-ketose-isomerase | L-Fucose <-> L-Fuculose | cytosol | 5.3.1.25, 5.3.1.3 | MROS_RS08185 | -
rxn01761_c0: L-Rhamnose ketol-isomerase | L-Rhamnose <-> L-Rhamnulose | cytosol | 5.3.1.14 | MROS_RS00390 | -
rxn02161_c0: ATP:L-rhamnulose 1-phosphotransferase | ATP + L-Rhamnulose <-> ADP + H+ + L-Rhamnulose 1-phosphate | cytosol | 2.7.1.5 | MROS_RS00470 | -
rxn01329_c0: D-Mannose 6-phosphate 1,6-phosphomutase | D-mannose-6-phosphate <-> D-Mannose1-phosphate | cytosol | 5.4.2.8 | MROS_RS07405 and MROS_RS11615 | -
rxn00640_c0: GDP:D-mannose-1-phosphate guanylyltransferase | GDP + D-Mannose1-phosphate <-> Phosphate + GDP-mannose | cytosol | 2.7.7.22 | MROS_RS00090 | -

Genes: MROS_RS02755, MROS_RS00470, MROS_RS03510, MROS_RS00090, MROS_RS08185, MROS_RS00390, MROS_RS07405, MROS_RS11615